UMP biosynthesis I in an organism or community that the file does not name
Subsystem of Generated by homology with MetaCyc database (JunGeng/Microbiota-D3), a genome-scale metabolic model of an organism or community that the file does not name. It holds 5 reactions and 7 genes.

1. dihydroorotase;dihydrooratase, EC 3.5.2.3
   (S)-dihydroorotate + H2O ⇌ N-carbamoyl-L-aspartate + H+  (system)
   Genes: WP_004610216.1

2. aspartate carbamoyltransferase;aspartate transcarbamylase, EC 2.1.3.2
   carbamoyl phosphate + L-aspartate ⇌ N-carbamoyl-L-aspartate + H+ + phosphate  (system)
   Genes: WP_004610215.1

3. carbamoyl phosphate synthase;carbamoyl-phosphate synthetase;carbamoyl phosphate synthetase;glutamine-dependent carbamoyl-phosphate synthase;carbamoyl-phosphate synthase (glutamine-hydrolysing), EC 6.3.5.5
   2 ATP + L-glutamine + hydrogencarbonate + H2O → 2 ADP + carbamoyl phosphate + L-glutamate + 2 H+ + phosphate  (system)
   Genes: WP_004609360.1 or WP_004609957.1 or WP_004609958.1

4. orotidine-5'-phosphate decarboxylase;orotidine 5'-phosphate decarboxylase, EC 4.1.1.23
   orotidine 5'-phosphate + H+ → CO2 + UMP  (system)
   Genes: WP_039903473.1

5. orotate phosphoribosyltransferase, EC 2.4.2.10
   orotidine 5'-phosphate + diphosphate ⇌ orotate + 5-phospho-alpha-D-ribose 1-diphosphate  (system)
   Genes: WP_039903470.1

Genes: WP_004610216.1, WP_004610215.1, WP_004609360.1, WP_004609957.1, WP_004609958.1, WP_039903473.1, WP_039903470.1